staphyloxanthin biosynthesis in an organism or community that the file does not name
Subsystem of M_xanthus_model_V5 (BondonMickael/M_xanthus-E_coli-Predation), a genome-scale metabolic model of an organism or community that the file does not name. It holds 3 reactions and 1 gene.
The model file names no subsystems; reactions are grouped by the subsystem or pathway that their identifiers have in BiGG, VMH, KEGG or MetaCyc, so a group may be only a fragment of its pathway.

reaction | equation | compartment | EC | gene rule | PMID
rxn16593_c: 4,4'-diapophytoene:FAD oxidoreductase [c] | 4,4'-Diaponeurosporene + FADH2 => 4,4'-Diapo-zeta-carotene + FAD + H+ | cytosol | 1.3.8.2 | MXAN_7517 | -
rxn16592_c: 4,4'-diapophytoene:FAD oxidoreductase [c] | 4,4'-Diapo-zeta-carotene + FADH2 => 4,4'-Diapophytofluene + FAD + H+ | cytosol | 1.3.8.2 | MXAN_7517 | -
rxn16565_c: 4,4'-diapophytoene:FAD oxidoreductase [c] | 4,4'-Diapophytofluene + FADH2 => Dehydrosqualene + FAD + H+ | cytosol | 1.3.8.2 | MXAN_7517 | -